Vitamin A metabolism in Escherichia coli EC1735
Subsystem of AGORA2 Escherichia coli EC1735, a genome-scale metabolic model of Escherichia coli EC1735, version 2.01. It holds 4 reactions and 9 genes.

1. Retinol Dehydrogenase (All-Trans) (RDH1), EC 1.1.1.1, 1.1.1.105
   NAD+ + All-trans-Retinol <-> H+ + NADH + All-trans-Retinal  (cytosol)
   Genes: BE10_RS22700 or BE10_RS16850 or BE10_RS04460 or BE10_RS00620 or BE10_RS15435

2. Retinol Isomerase (11-Cis) (RETI1), EC 5.2.1.7
   All-trans-Retinol <-> 11-cis-retinol  (cytosol)
   Genes: WP_001216325.1

3. Long-Chain-Alcohol O-Fatty-Acyltransferase (HMR_6671), EC 2.3.1.75, 2.3.1.76, 2.3.1.135
   Palmitoyl-CoA (n-C16:0CoA) + 11-cis-retinol <-> 11-Cis-Retinyl-Palmitate + CoA  (cytosol)
   Genes: BE10_RS10710 or WP_000582946.1 or WP_000086716.1

4. Acyl-CoA:retinol O-acyltransferase (RTNLAT)
   Acyl coenzyme A + All-trans-Retinol <-> Retinyl Ester + CoA + H+  (cytosol)
   Genes: BE10_RS10710 or WP_000582946.1 or WP_000086716.1